Lipopolysaccharide biosynthesis in Faucicola osloensis
Subsystem of 34062.0 (lanl/friendlyNets), a genome-scale metabolic model of Faucicola osloensis. It holds 18 reactions and 13 genes.
The model file names no subsystems; reactions are grouped by the subsystem or pathway that their identifiers have in BiGG, VMH, KEGG or MetaCyc, so a group may be only a fragment of its pathway.

1. phosphoenolpyruvate:D-arabinose-5-phosphate C-(1-carboxyvinyl)transferase (phosphate-hydrolysing, 2-carboxy-2-oxoethyl-forming), EC 2.5.1.55, 4.1.2.16
   Phosphoenolpyruvate + H2O + D-Arabinose5-phosphate → 3-Deoxy-D-manno-octulosonate8-phosphate + Phosphate  (cytosol)
   Genes: kdsA

2. 3-Deoxy-D-manno-octulosonate-8-phosphate 8-phosphohydrolase, EC 3.1.3.45
   H2O + 3-Deoxy-D-manno-octulosonate8-phosphate → KDO + Phosphate  (cytosol)
   Genes: AXE82_RS10340

3. CTP:3-deoxy-D-manno-octulosonate cytidylyltransferase, EC 2.7.7.38
   CTP + KDO → CMP-KDO + PPi + H+  (cytosol)
   Genes: kdsB

4. CMP-3-deoxy-D-manno-oct-2-ulosonate:(KDO)-lipid IVA 3-deoxy-D-manno-oct-2-ulosonate transferase, EC 2.4.99.13
   KDO-lipid IV(A) + CMP-KDO ⇌ CMP + H+ + kdo2-lipid iva  (cytosol)
   Genes: AXE82_RS10455

5. Endotoxin Synthesis (lauroyl transferase), EC 2.3.1.-, 2.3.1.241
   kdo2-lipid iva + Dodecanoyl-ACP → Lauroyl-KDO2-lipid IV(A) + ACP  (cytosol)
   Genes: AXE82_RS10120 or AXE82_RS00355

6. Endotoxin Synthesis (myristoyl transferase), EC 2.3.1.-
   Lauroyl-KDO2-lipid IV(A) + Myristoyl-ACP → kdo2-lipid a + ACP  (cytosol)

7. CMP-3-deoxy-D-manno-oct-2-ulosonate:lipid IVA 3-deoxy-D-manno-oct-2-ulosonate transferase, EC 2.4.99.12
   CMP-KDO + Lipid IV(A) ⇌ CMP + H+ + KDO-lipid IV(A)  (cytosol)
   Genes: AXE82_RS10455

8. (R)-3-Hydroxytetradecanoly-[acyl-carrier-protein]:UDP-N-acetyl-glucosamine 3-O-(3-hydroxytetradecanoyl)transferase, EC 2.3.1.129
   UDP-N-acetylglucosamine + H+ + HMA → UDP-3-O-(beta-hydroxymyristoyl)-N-acetylglucosamine + ACP  (cytosol)
   Genes: lpxA or acpP

9. UDP-3-O-[(3R)-3-hydroxymyristoyl]-N-acetylglucosamine amidohydrolase, EC 3.5.1.108
   UDP-3-O-(beta-hydroxymyristoyl)-N-acetylglucosamine + H2O ⇌ Acetate + UDP-3-O-(beta-hydroxymyristoyl)-D-glucosamine  (cytosol)
   Genes: lpxC

10. (3R)-3-hydroxymyristoyl-[acyl-carrier protein]:UDP-3-O-[(3R)-3-hydroxymyristoyl]-alpha-D-glucosamine N-acetyltransferase, EC 2.3.1.191
   UDP-3-O-(beta-hydroxymyristoyl)-D-glucosamine + HMA → UDP-2,3-bis(3-hydroxytetradecanoyl)glucosamine + ACP  (cytosol)
   Genes: lpxD

11. UDP-2,3-bis(3-hydroxytetradecanoyl)glucosamine:2,3-bis-(3-hydroxytetradecanoyl)-alpha-D-glucosaminyl-1-phosphate 2,3-bis(3-hydroxytetradecanoyl)-glucosaminyltransferase, EC 2.4.1.182
   UDP-2,3-bis(3-hydroxytetradecanoyl)glucosamine + Lipid X ⇌ UDP + Lipid A disaccharide  (cytosol)
   Genes: lpxB

12. ATP:2,3,2',3'-tetrakis(3-hydroxytetradecanoyl)-D-glucosaminyl-beta-D-1,6-glucosaminyl-alpha-phosphate 4-O'-phosphotransferase, EC 2.7.1.130
   Lipid A disaccharide + ATP → Lipid IV(A) + ADP + H+  (cytosol)
   Genes: lpxK

13. UDP-2,3-bis[(3R)-3-hydroxymyristoyl]-alpha-D-glucosamine 2,3-bis[(3R)-3-hydroxymyristoyl]-beta-D-glucosaminyl 1-phosphate phosphohydrolase, EC 3.6.1.54
   H2O + UDP-2,3-bis(3-hydroxytetradecanoyl)glucosamine → 2 H+ + UMP + Lipid X  (cytosol)
   Genes: AXE82_RS00975

14. D-glycero-beta-D-manno-heptose-7-phosphate aldose-ketose-isomerase, EC 5.3.1.28
   Sedoheptulose7-phosphate → D-Glycero-D-manno-heptose7-phosphate  (cytosol)

15. ATP:D-glycero-beta-D-manno-heptose 7-phosphate 1-phosphotransferase, EC 2.7.1.167
   D-Glycero-D-manno-heptose7-phosphate + ATP → D-Glycero-D-manno-heptose1-7-bisphosphate + ADP + H+  (cytosol)

16. D-glycero-beta-D-manno-heptose 1,7-bisphosphate 7-phosphohydrolase, EC 3.1.3.82
   H2O + D-Glycero-D-manno-heptose1-7-bisphosphate → D-Glycero-D-manno-heptose1-phosphate + Phosphate  (cytosol)

17. ATP:D-glycero-beta-D-manno-heptose 1-phosphate adenylyltransferase, EC 2.7.7.70
   ATP + D-Glycero-D-manno-heptose1-phosphate → ADP-D-glycero-D-manno-heptose + PPi  (cytosol)

18. ADP-D-glycero-D-manno-heptose 6-epimerase, EC 5.1.3.20
   ADP-D-glycero-D-manno-heptose → ADP-L-glycero-D-manno-heptose  (cytosol)